One subsystem of blankName (saracardoso/Metabolic_Models), a genome-scale metabolic model of Homo sapiens: 32 reactions and 24 genes.

reaction | equation | compartment | EC | gene rule | PMID
MAR00815 | LacCer pool + UDP-N-acetyl-D-galactosamine -> GA2 + H+ + UDP | cytosol | 2.4.1.92 | B4GALNT1 | -
MAR00816 | GA2 + UDP-galactose -> GA1 + H+ + UDP | cytosol | 2.4.1.62 | B3GALT4 | - Closed in the default model.
MAR00817 | CMP-N-acetylneuraminate + GA1 -> CMP + GM1b + H+ | cytosol | 2.4.99.4 | ST3GAL1 or ST3GAL4 or ST3GAL2 | -
MAR00822 | CMP-N-acetylneuraminate + GM1b -> CMP + GD1c + H+ | cytosol | 2.4.99.- | ST8SIA5 | - Closed in the default model.
MAR00823 | CMP-N-acetylneuraminate + GM1b -> CMP + GD1a + H+ | cytosol | 2.4.99.-, 2.4.99.7 | ST6GALNAC5 or ST6GALNAC4 or ST6GALNAC6 or ST6GALNAC3 | -
MAR00838 | GD1a + H2O -> GM1 + N-acetylneuraminate | cytosol | 3.2.1.18 | NEU2 or NEU3 or NEU4 or NEU1 | -
MAR00830 | GM1 + H2O -> galactose + GM2 | cytosol | 3.2.1.23 | LCT and GLB1L and GLB1 and TMPPE | - Closed in the default model.
MAR00828 | GM2 + H2O -> GM3 + N-acetylgalactosamine | cytosol | 3.2.1.52 | HEXB or HEXD or HEXA | -
MAR00825 | GM3 + H2O -> LacCer pool + N-acetylneuraminate | cytosol | 3.2.1.18 | NEU2 or NEU3 or NEU4 or NEU1 | - Closed in the default model.
MAR00824 | CMP-N-acetylneuraminate + LacCer pool -> CMP + GM3 + H+ | cytosol | 2.4.99.9 | ST3GAL5 | -
MAR00827 | GM3 + UDP-N-acetyl-D-galactosamine -> GM2 + H+ + UDP | cytosol | 2.4.1.92 | B4GALNT1 | -
MAR00829 | GM2 + UDP-galactose -> GM1 + H+ + UDP | cytosol | 2.4.1.62 | B3GALT4 | - Closed in the default model.
MAR00837 | CMP-N-acetylneuraminate + GM1 -> CMP + GD1a + H+ | cytosol | 2.4.99.4 | ST3GAL1 or ST3GAL4 or ST3GAL2 | -
MAR00839 | CMP-N-acetylneuraminate + GD1a -> CMP + GT1a + H+ | cytosol | 2.4.99.- | ST8SIA5 | - Closed in the default model.
MAR00854 | CMP-N-acetylneuraminate + GT1a -> CMP + GQ1b + H+ | cytosol | 2.4.99.8 | ST8SIA1 | -
MAR00847 | GQ1b + H2O -> GT1b + N-acetylneuraminate | cytosol | 3.2.1.18 | NEU2 or NEU3 or NEU4 or NEU1 | - Closed in the default model.
MAR00845 | GT1b + H2O -> GD1b + N-acetylneuraminate | cytosol | 3.2.1.18 | NEU2 or NEU3 or NEU4 or NEU1 | -
MAR00844 | CMP-N-acetylneuraminate + GD1b -> CMP + GT1b + H+ | cytosol | 2.4.99.4 | ST3GAL1 or ST3GAL4 or ST3GAL2 | -
MAR00846 | CMP-N-acetylneuraminate + GT1b -> CMP + GQ1b + H+ | cytosol | 2.4.99.- | ST8SIA5 | - Closed in the default model.
MAR00848 | CMP-N-acetylneuraminate + GT1b -> CMP + GQ1balpha + H+ | cytosol | 2.4.99.- | ST6GALNAC6 | -
MAR00853 | CMP-N-acetylneuraminate + GD1a -> CMP + GT1b + H+ | cytosol | 2.4.99.8 | ST8SIA1 | -
MAR00852 | CMP-N-acetylneuraminate + GM1 -> CMP + GD1b + H+ | cytosol | 2.4.99.8 | ST8SIA1 | -
MAR00850 | GM2 + H2O -> GA2 + N-acetylneuraminate | cytosol | 3.2.1.18 | NEU2 or NEU3 or NEU4 or NEU1 | - Closed in the default model.
MAR00821 | GA2 + H2O -> LacCer pool + N-acetylgalactosamine | cytosol | 3.2.1.52 | HEXB or HEXD or HEXA | -
MAR00849 | CMP-N-acetylneuraminate + GA2 -> CMP + GM2 + H+ | cytosol | 2.4.99.9 | ST6GALNAC2 or ST3GAL5 | - Closed in the default model.
MAR00851 | CMP-N-acetylneuraminate + GM2 -> CMP + GD2 + H+ | cytosol | 2.4.99.8 | ST8SIA1 | -
MAR00843 | GD2 + UDP-galactose -> GD1b + H+ + UDP | cytosol | 2.4.1.62 | B3GALT4 | -
MAR00841 | CMP-N-acetylneuraminate + GM3 -> CMP + GD3 + H+ | cytosol | 2.4.99.8 | ST8SIA1 | -
MAR00842 | GD3 + UDP-N-acetyl-D-galactosamine -> GD2 + H+ + UDP | cytosol | 2.4.1.92 | B4GALNT1 | -
MAR00855 | CMP-N-acetylneuraminate + GD3 -> CMP + GT3 + H+ | cytosol | 2.4.99.8, 2.4.99.- | ST8SIA5 or ST8SIA1 | - Closed in the default model.
MAR00819 | GA1 + H2O -> GA2 + galactose | cytosol | 3.2.1.23 | LCT and GLB1L and GLB1 and TMPPE | - Closed in the default model.
MAR00820 | CMP-N-acetylneuraminate + GA1 -> CMP + GM1 + H+ | cytosol | 2.4.99.9 | ST3GAL5 | -

Subsystem: Glycosphingolipid biosynthesis-ganglio series